Nostoc-punctiforme (paromita98/RECONSTRUCTION-OF-GENOME-SCALE-METABOLIC-MODEL): luteolin biosynthesis
Organism: Nostoc punctiforme
6 reactions.

1. flavonoid,NADPH:oxygen oxidoreductase (3'-hydroxylating), EC 1.14.14.82, 1.14.13.21
   H+ + O2 + NADPH + Naringenin -> H2O + NADP + Eriodictyol  (cytosol)

2. flavonoid,NADPH:oxygen oxidoreductase (3'-hydroxylating), EC 1.14.14.82, 1.14.13.21
   H+ + O2 + NADPH + Aromadendrin -> H2O + NADP + Taxifolin  (cytosol)

3. flavonoid,NADPH:oxygen oxidoreductase (3'-hydroxylating), EC 1.14.14.82, 1.14.13.21
   H+ + O2 + NADPH + Apigenin -> H2O + NADP + Luteolin  (cytosol)

4. flavonoid,NADPH:oxygen oxidoreductase (3'-hydroxylating), EC 1.14.14.82, 1.14.13.21
   O2 + NADPH + Luteolin -> H2O + NADP + Quercetin  (cytosol)

5. flavonoid,NADPH:oxygen oxidoreductase (3'-hydroxylating), EC 1.14.14.82, 1.14.13.21
   H+ + O2 + NADPH + Liquiritigenin -> H2O + NADP + Butin  (cytosol)

6. flavonoid,NADPH:oxygen oxidoreductase (3'-hydroxylating), EC 1.14.14.82, 1.14.13.21
   H+ + O2 + NADPH + Garbanzol -> H2O + NADP + Fustin  (cytosol)